Lactobacillus_casei_DSM_20011_=_JCM_1134_SEED_model (KayMug04/lcaseidsm20011-): Naphthalene degradation
Organism: Lacticaseibacillus casei DSM 20011 = JCM 1134 = ATCC 393
7 reactions and 3 genes.
The model file names no subsystems; reactions are grouped by the subsystem or pathway that their identifiers have in BiGG, VMH, KEGG or MetaCyc, so a group may be only a fragment of its pathway.

- H2O + NAD + 3-Methylsalicylaldehyde <-> NADH + 2 H+ + 3-Methylsalicylate in the cytosol_0. rxn04723 (EC 1.2.1.-), encoded by fig|1423732.4.peg.1925.
- NAD + (2-Naphthyl)methanol <-> NADH + H+ + 2-Naphthaldehyde in the cytosol_0. 2 naphthylmethanol NAD plus oxidoreductase (EC 1.1.1.1), encoded by fig|1423732.4.peg.441 or fig|1423732.4.peg.1445.
- H2O + NAD + 2-Naphthaldehyde <-> NADH + 2 H+ + 2-Naphthoic acid in the cytosol_0. rxn04737 (EC 1.2.1.-), encoded by fig|1423732.4.peg.1925.
- H2O + NAD + Salicylaldehyde <-> NADH + 2 H+ + SALC in the cytosol_0. salicylaldehyde:NAD+ oxidoreductase (EC 1.2.1.-, 1.2.1.65), encoded by fig|1423732.4.peg.1925.
- NAD + 1-Naphthalenemethanol <-> NADH + H+ + 1-Naphthaldehyde in the cytosol_0. 1 hydroxymethylnaphthalene NAD plus oxidoreductase (EC 1.1.1.1), encoded by fig|1423732.4.peg.1445 or fig|1423732.4.peg.441.
- H2O + NAD + 1-Naphthaldehyde <-> NADH + 2 H+ + 1-Naphthoic acid in the cytosol_0. rxn04727 (EC 1.2.1.-), encoded by fig|1423732.4.peg.1925.
- H2O + NAD + 4-Hydroxymethylsalicylaldehyde <-> NADH + 2 H+ + 4-Hydroxymethylsalicylate in the cytosol_0. rxn04744 (EC 1.2.1.-), encoded by fig|1423732.4.peg.1925.

Genes: fig|1423732.4.peg.1925, fig|1423732.4.peg.441, fig|1423732.4.peg.1445